A KEGG organism pathway
Organism: Yersinia pseudotuberculosis IP 32953 (serotype 1) (Prokaryotes > Bacteria > Enterobacteria > Yersinia)
Genes are placed on KEGG's reference pathway by orthology. The organism may not use every step.

Reactions
- Methylphosphonate => alpha-D-Ribose 1-methylphosphonate 5-triphosphate. ATP + Methylphosphonate <=> alpha-D-Ribose 1-methylphosphonate 5-triphosphate + Adenine (R10185, EC 2.7.8.37). Catalysed by alpha-D-ribose 1-methylphosphonate 5-triphosphate synthase subunit PhnL: phnL (BZ17_2052); alpha-D-ribose 1-methylphosphonate 5-triphosphate synthase subunit PhnI: BZ17_2049; alpha-D-ribose 1-methylphosphonate 5-triphosphate synthase subunit PhnH: phnH (BZ17_2048); alpha-D-ribose 1-methylphosphonate 5-triphosphate synthase subunit PhnG: phnG (BZ17_2047).
- alpha-D-Ribose 1-methylphosphonate 5-triphosphate => alpha-D-Ribose 1-methylphosphonate 5-phosphate. alpha-D-Ribose 1-methylphosphonate 5-triphosphate + H2O <=> alpha-D-Ribose 1-methylphosphonate 5-phosphate + Diphosphate (R10186, EC 3.6.1.63). Catalysed by alpha-D-ribose 1-methylphosphonate 5-triphosphate diphosphatase: phnM (BZ17_2053).
- alpha-D-Ribose 1-methylphosphonate 5-phosphate => Methane + alpha-D-Ribose 1,2-cyclic phosphate 5-phosphate. alpha-D-Ribose 1-methylphosphonate 5-phosphate + S-Adenosyl-L-methionine + Reduced acceptor <=> alpha-D-Ribose 1,2-cyclic phosphate 5-phosphate + Methane + L-Methionine + 5'-Deoxyadenosine + Acceptor (R10204, EC 4.7.1.1). Catalysed by alpha-D-ribose 1-methylphosphonate 5-phosphate C-P lyase: phnJ (BZ17_2050).
- alpha-D-Ribose 1,2-cyclic phosphate 5-phosphate => D-Ribose 1,5-bisphosphate. alpha-D-Ribose 1,2-cyclic phosphate 5-phosphate + H2O <=> D-Ribose 1,5-bisphosphate (R10205, EC 3.1.4.55). Catalysed by phosphoribosyl 1,2-cyclic phosphate phosphodiesterase: phnP (BZ17_2055).

The pathway described above: Phosphonate and phosphinate metabolism - Yersinia pseudotuberculosis IP 32953 (serotype 1)
KEGG pathway ypo00440
Class: Metabolism > Metabolism of other amino acids
